PlantCoreMetabolism v2.0.0 (corihart/Thesis_code): galactosedegradationII
Organism: an organism or community that the file does not name
3 reactions.

reaction | equation | compartment | EC | gene rule | PMID
GLUC1PURIDYLTRANS_RXN_c: GLUC1PURIDYLTRANS-RXN:UTP--glucose-1-phosphate uridylyltransferase | 0.5 UTP + GLC-1-P + 0.5 aUTP <-> 0.35 aPPI + 0.65 PPi + 0.15 H+ + UDP_GLUCOSE | cytoplasm | 2.7.7.9 | - | -
UGD_RXN_c: UGD-RXN:NIL | H2O + UDP_GLUCOSE + 2 NAD -> UDP-GLUCURONATE + 2 H+ + 2 NADH | cytoplasm | 1.1.1.22 | - | -
SUCROSE_SYNTHASE_RXN_c: SUCROSE-SYNTHASE-RXN:Sucrose synthase | 0.5 aUDP + Sucrose + 0.5 UDP -> UDP_GLUCOSE + FRU + 0.5 H+ | cytoplasm | 2.4.1.13 | - | -